One subsystem of AGORA 1.03 Aeromonas caviae Ae398, a genome-scale metabolic model of Aeromonas caviae Ae398: 181 reactions and 176 genes (part 2 of 2).

88. Glycyl-L-methionine transport via ABC system
   ATP [cytosol] + Glycyl-L-methionine [extracellular space] + H2O [cytosol] => ADP [cytosol] + Glycyl-L-methionine [cytosol] + H+ [cytosol] + phosphate [cytosol]
   Genes: (g.3542.peg.1769 or g.3542.peg.2772) or (g.3542.peg.2456 or g.3542.peg.1813) or (g.3542.peg.1911 or g.3542.peg.2629) or (g.3542.peg.1291 or g.3542.peg.2790) or (g.3542.peg.2756 or g.3542.peg.2175 or g.3542.peg.1051 or g.3542.peg.1482 or g.3542.peg.2615 or g.3542.peg.2388)

89. Glycyl-L-phenylalanine transport via ABC system
   ATP [cytosol] + Glycylphenylalanine [extracellular space] + H2O [cytosol] => ADP [cytosol] + Glycylphenylalanine [cytosol] + H+ [cytosol] + phosphate [cytosol]
   Genes: (g.3542.peg.1769 or g.3542.peg.2772) or (g.3542.peg.1813 or g.3542.peg.2456) or (g.3542.peg.1911 or g.3542.peg.2629) or (g.3542.peg.2790 or g.3542.peg.1291) or (g.3542.peg.1051 or g.3542.peg.2388 or g.3542.peg.2615 or g.3542.peg.1482 or g.3542.peg.2175 or g.3542.peg.2756)

90. Glycyl-L-proline transport via ABC system
   ATP [cytosol] + Glycylproline [extracellular space] + H2O [cytosol] => ADP [cytosol] + Glycylproline [cytosol] + H+ [cytosol] + phosphate [cytosol]
   Genes: (g.3542.peg.2772 or g.3542.peg.1769) or (g.3542.peg.1813 or g.3542.peg.2456) or (g.3542.peg.2629 or g.3542.peg.1911) or (g.3542.peg.1291 or g.3542.peg.2790) or (g.3542.peg.2175 or g.3542.peg.2756 or g.3542.peg.2615 or g.3542.peg.1482 or g.3542.peg.2388 or g.3542.peg.1051)

91. Glycyl-L-tyrosine transport via ABC system
   ATP [cytosol] + Glycyl-L-tyrosine [extracellular space] + H2O [cytosol] => ADP [cytosol] + Glycyl-L-tyrosine [cytosol] + H+ [cytosol] + phosphate [cytosol]
   Genes: (g.3542.peg.2772 or g.3542.peg.1769) or (g.3542.peg.2456 or g.3542.peg.1813) or (g.3542.peg.2629 or g.3542.peg.1911) or (g.3542.peg.2790 or g.3542.peg.1291) or (g.3542.peg.2756 or g.3542.peg.2175 or g.3542.peg.1051 or g.3542.peg.1482 or g.3542.peg.2615 or g.3542.peg.2388)

92. glycine reversible transport via sodium symport
   Glycine [extracellular space] + Sodium [extracellular space] <=> Glycine [cytosol] + Sodium [cytosol]
   Genes: g.3542.peg.768

93. glutathione transport
   Reduced glutathione [extracellular space] => Reduced glutathione [cytosol]

94. guanine transport in via proton symport
   Guanine [extracellular space] + H+ [extracellular space] => Guanine [cytosol] + H+ [cytosol]

95. H2O Transport via Diffusion
   H2O [extracellular space] <=> H2O [cytosol]
   Genes: unknown gene

96. h2s transport (diffusion)
   Hydrogen sulfide [extracellular space] <=> Hydrogen sulfide [cytosol]

97. Hexadecanoate transport via proton symport
   H+ [extracellular space] + Hexadecanoate (n-C16:0) [extracellular space] => H+ [cytosol] + Hexadecanoate (n-C16:0) [cytosol]
   Genes: g.3542.peg.1601

98. Mercury (Hg+2) ABC transporter
   ATP [cytosol] + H2O [cytosol] + Hg2+ [cytosol] => ADP [cytosol] + H+ [cytosol] + Hg2+ [extracellular space] + phosphate [cytosol]
   Genes: g.3542.peg.3316 or g.3542.peg.3332

99. Histamine transport out via proton symport
   H+ [cytosol] + histamium [cytosol] => H+ [extracellular space] + histamium [extracellular space]

100. L-histidine transport via ABC system, EC 3.6.3.21
   ATP [cytosol] + H2O [cytosol] + L-histidine [extracellular space] => ADP [cytosol] + H+ [cytosol] + L-histidine [cytosol] + phosphate [cytosol]
   Genes: g.3542.peg.1981

101. Hypoxanthine transport irreversible
   Hypoxanthine [extracellular space] => Hypoxanthine [cytosol]
   Genes: g.3542.peg.458

102. L-isoleucine transport via ABC system
   ATP [cytosol] + H2O [cytosol] + L-isoleucine [extracellular space] => ADP [cytosol] + H+ [cytosol] + L-isoleucine [cytosol] + phosphate [cytosol]
   Genes: g.3542.peg.542 or g.3542.peg.242 or g.3542.peg.619 or g.3542.peg.384

103. L-isoleucine reversible transport via proton symport
   H+ [extracellular space] + L-isoleucine [extracellular space] <=> H+ [cytosol] + L-isoleucine [cytosol]
   Genes: g.3542.peg.3079

104. Indole transport via proton symport, reversible
   H+ [extracellular space] + Indole [extracellular space] <=> H+ [cytosol] + Indole [cytosol]

105. Inosine Transport in via Proton Symport, Reversible
   H+ [extracellular space] + Inosine [extracellular space] <=> H+ [cytosol] + Inosine [cytosol]
   Genes: g.3542.peg.3832 or g.3542.peg.3968 or g.3542.peg.3704

106. L-leucine transport via ABC system
   ATP [cytosol] + H2O [cytosol] + L-leucine [extracellular space] => ADP [cytosol] + H+ [cytosol] + L-leucine [cytosol] + phosphate [cytosol]
   Genes: g.3542.peg.542 or g.3542.peg.242 or g.3542.peg.619 or g.3542.peg.384 or g.3542.peg.20

107. L-leucine reversible transport via proton symport
   H+ [extracellular space] + L-leucine [extracellular space] <=> H+ [cytosol] + L-leucine [cytosol]
   Genes: g.3542.peg.3079

108. L-Lactate Reversible Transport via Proton Symport
   H+ [extracellular space] + (S)-lactate [extracellular space] <=> H+ [cytosol] + (S)-lactate [cytosol]
   Genes: g.3542.peg.1142

109. maltohexaose transport via ABC system
   ATP [cytosol] + H2O [cytosol] + Maltohexaose [extracellular space] => ADP [cytosol] + H+ [cytosol] + Maltohexaose [cytosol] + phosphate [cytosol]
   Genes: (g.3542.peg.737 or g.3542.peg.207 or g.3542.peg.910) or g.3542.peg.1483 or g.3542.peg.1589 or g.3542.peg.1491 or g.3542.peg.1853

110. Maltotriose transport via ABC system, EC 3.6.3
   ATP [cytosol] + H2O [cytosol] + maltotriose [extracellular space] => ADP [cytosol] + H+ [cytosol] + maltotriose [cytosol] + phosphate [cytosol]
   Genes: (g.3542.peg.910 or g.3542.peg.207 or g.3542.peg.737) or (g.3542.peg.1589 and g.3542.peg.1853 and g.3542.peg.1491 and g.3542.peg.1483)

111. maltose transport via ABC system, EC 3.6.3.19
   ATP [cytosol] + H2O [cytosol] + Maltose [extracellular space] => ADP [cytosol] + H+ [cytosol] + Maltose [cytosol] + phosphate [cytosol]
   Genes: (g.3542.peg.910 or g.3542.peg.737 or g.3542.peg.207) or g.3542.peg.1491 or (g.3542.peg.1483 and g.3542.peg.1853 and g.3542.peg.1589)

112. maltose transport via PEP:Pyr PTS
   Maltose [extracellular space] + Phosphoenolpyruvate [cytosol] => Maltose 6-phosphate [cytosol] + pyruvate [cytosol]
   Genes: (g.3542.peg.737 or g.3542.peg.207 or g.3542.peg.910) or (unknown gene and g.3542.peg.455 and unknown gene and g.3542.peg.336)

113. D-mannose transport via PEP:Pyr PTS
   D-Mannose [extracellular space] + Phosphoenolpyruvate [cytosol] => D-Mannose 6-phosphate [cytosol] + pyruvate [cytosol]
   Genes: g.3542.peg.336 and unknown gene and g.3542.peg.455 and unknown genes

114. L-methionyl-L-alanine transport via ABC system
   ATP [cytosol] + H2O [cytosol] + L-methionyl-L-alanine [extracellular space] => ADP [cytosol] + H+ [cytosol] + L-methionyl-L-alanine [cytosol] + phosphate [cytosol]
   Genes: (g.3542.peg.2772 or g.3542.peg.1769) or (g.3542.peg.1813 or g.3542.peg.2456) or (g.3542.peg.2629 or g.3542.peg.1911) or (g.3542.peg.1291 or g.3542.peg.2790) or (g.3542.peg.2615 or g.3542.peg.1482 or g.3542.peg.2388 or g.3542.peg.1051 or g.3542.peg.2756 or g.3542.peg.2175)

115. D-methionine transport via ABC system
   ATP [cytosol] + H2O [cytosol] + D-Methionine [extracellular space] => ADP [cytosol] + H+ [cytosol] + D-Methionine [cytosol] + phosphate [cytosol]
   Genes: unknown gene and (g.3542.peg.2794 or g.3542.peg.367 or g.3542.peg.4069) and (g.3542.peg.4029 or g.3542.peg.15)

116. L-methionine S-oxide transport via ABC system
   ATP [cytosol] + H2O [cytosol] + L-Methionine Sulfoxide [extracellular space] => ADP [cytosol] + H+ [cytosol] + L-Methionine Sulfoxide [cytosol] + phosphate [cytosol]
   Genes: (g.3542.peg.15 or g.3542.peg.4029) and unknown gene and (g.3542.peg.367 or g.3542.peg.4069 or g.3542.peg.2794)

117. L-methionine-S-oxide reductase, reversible
   L-Methionine Sulfoxide + Reduced thioredoxin <=> H2O + L-methionine + Oxidized thioredoxin  (cytosol)
   Genes: g.3542.peg.1906

118. L-methionine R-oxide transport via ABC system
   ATP [cytosol] + H2O [cytosol] + L-methionine-R-sulfoxide [extracellular space] => ADP [cytosol] + H+ [cytosol] + L-methionine-R-sulfoxide [cytosol] + phosphate [cytosol]
   Genes: unknown gene and (g.3542.peg.2794 or g.3542.peg.367 or g.3542.peg.4069) and (g.3542.peg.4029 or g.3542.peg.15)

119. L-methionine transport via ABC system
   ATP [cytosol] + H2O [cytosol] + L-methionine [extracellular space] => ADP [cytosol] + H+ [cytosol] + L-methionine [cytosol] + phosphate [cytosol]
   Genes: (g.3542.peg.2794 or g.3542.peg.4069 or g.3542.peg.367) and unknown gene and (g.3542.peg.15 or g.3542.peg.4029)

120. mannitol transport via PEP:Pyr PTS
   D-Mannitol [extracellular space] + Phosphoenolpyruvate [cytosol] => D-Mannitol 1-phosphate [cytosol] + pyruvate [cytosol]
   Genes: g.3542.peg.455 and g.3542.peg.336 and g.3542.peg.3611 and g.3542.peg.3611 and g.3542.peg.3611

121. manganese transport in via proton symport
   H+ [extracellular space] + Mn2+ [extracellular space] => H+ [cytosol] + Mn2+ [cytosol]
   Genes: g.3542.peg.3425

122. Nicotinic acid transport by proton symport reversible
   H+ [cytosol] + Nicotinate [cytosol] <=> H+ [extracellular space] + Nicotinate [extracellular space]

123. Sodium Proton Antiporter (H:Na Is 1:1)
   H+ [extracellular space] + Sodium [cytosol] <=> H+ [cytosol] + Sodium [extracellular space]
   Genes: g.3542.peg.3671 or g.3542.peg.3569 or (unknown gene and g.3542.peg.2699)

124. Transport of Ammonium ion
   Ammonium [extracellular space] <=> Ammonium [cytosol]
   Genes: g.3542.peg.3871 or g.3542.peg.3711

125. nitrite transport in via proton symport, irreversible
   H+ [extracellular space] + Nitrite [extracellular space] => H+ [cytosol] + Nitrite [cytosol]
   Genes: 878320.4.peg.3936

126. nitrate transport via ABC system
   ATP [cytosol] + H2O [cytosol] + Nitrate [extracellular space] => ADP [cytosol] + H+ [cytosol] + Nitrate [cytosol] + phosphate [cytosol]
   Genes: 878320.4.peg.3303 and 878320.4.peg.3304 and 878320.4.peg.3305

127. O2 Transport (Diffusion)
   O2 [extracellular space] <=> O2 [cytosol]
   Genes: unknown gene

128. Octadecanoate transport via proton symport
   H+ [extracellular space] + octadecanoate (n-C18:0) [extracellular space] => H+ [cytosol] + octadecanoate (n-C18:0) [cytosol]
   Genes: g.3542.peg.1601

129. Lead (Pb+2) ABC transporter
   ATP [cytosol] + H2O [cytosol] + Lead [cytosol] => ADP [cytosol] + H+ [cytosol] + Lead [extracellular space] + phosphate [cytosol]
   Genes: g.3542.peg.3332 or g.3542.peg.3316

130. L-phenylalanine reversible transport via proton symport
   H+ [extracellular space] + L-phenylalanine [extracellular space] <=> H+ [cytosol] + L-phenylalanine [cytosol]
   Genes: unknown gene and g.3542.peg.2165

131. phosphate transport via ABC system, EC 3.6.3.27
   ATP [cytosol] + H2O [cytosol] + phosphate [extracellular space] => ADP [cytosol] + H+ [cytosol] + 2 phosphate [cytosol]
   Genes: g.3542.peg.2486 and g.3542.peg.501 and g.3542.peg.2996 and g.3542.peg.2059

132. Transport of Orthophosphate
   H+ [extracellular space] + phosphate [extracellular space] <=> H+ [cytosol] + phosphate [cytosol]
   Genes: g.3542.peg.2189 or g.3542.peg.1979

133. PIt7ir
   3 Sodium [extracellular space] + phosphate [extracellular space] => 3 Sodium [cytosol] + phosphate [cytosol]
   Genes: g.3542.peg.392

134. Pantothenate sodium symporter
   Sodium [extracellular space] + (R)-Pantothenate [extracellular space] => Sodium [cytosol] + (R)-Pantothenate [cytosol]
   Genes: g.3542.peg.2336

135. Diphosphate export via proton symport
   H+ [cytosol] + Diphosphate [cytosol] => H+ [extracellular space] + Diphosphate [extracellular space]
   Genes: g.3542.peg.2189 or g.3542.peg.1979

136. 3-phenylpropionate transport via proton symport, reversible
   H+ [extracellular space] + Phenylpropanoate [extracellular space] <=> H+ [cytosol] + Phenylpropanoate [cytosol]
   Genes: g.3542.peg.849

137. Transport of Proline via Pat4
   L-proline [extracellular space] <=> L-proline [cytosol]
   Genes: g.3542.peg.3249

138. L-proline transport via ABC system
   ATP [cytosol] + H2O [cytosol] + L-proline [extracellular space] => ADP [cytosol] + H+ [cytosol] + phosphate [cytosol] + L-proline [cytosol]
   Genes: g.3542.peg.2081 or g.3542.peg.2827

139. L proline transport in via proton symport
   H+ [extracellular space] + L-proline [extracellular space] => H+ [cytosol] + L-proline [cytosol]
   Genes: g.3542.peg.3249

140. Na+/Proline-L Symporter
   Sodium [extracellular space] + L-proline [extracellular space] => Sodium [cytosol] + L-proline [cytosol]
   Genes: g.3542.peg.2863

141. Putrescine-ABC transport, EC 3.6.3.31
   ATP [cytosol] + H2O [cytosol] + Putrescine [extracellular space] => ADP [cytosol] + H+ [cytosol] + phosphate [cytosol] + Putrescine [cytosol]
   Genes: g.3542.peg.3824 and g.3542.peg.2437 and g.3542.peg.3738 and g.3542.peg.2057 and g.3542.peg.3473 and g.3542.peg.2151 and g.3542.peg.2038

142. Pyridoxamine transport via ECF transporter
   ATP [cytosol] + H2O [cytosol] + Pyridoxamine [extracellular space] => ADP [cytosol] + H+ [cytosol] + phosphate [cytosol] + Pyridoxamine [cytosol]

143. Pyridoxine transport via ECF transporter
   ATP [cytosol] + H2O [cytosol] + Pyridoxine [extracellular space] => ADP [cytosol] + H+ [cytosol] + phosphate [cytosol] + Pyridoxine [cytosol]

144. Pyridoxal transport via ECF transporter
   ATP [cytosol] + H2O [cytosol] + Pyridoxal [extracellular space] => ADP [cytosol] + H+ [cytosol] + phosphate [cytosol] + Pyridoxal [cytosol]

145. salicin transport via PEP:Pyr PTS
   Phosphoenolpyruvate [cytosol] + Salicin [extracellular space] => pyruvate [cytosol] + Salicin 6-phosphate [cytosol]
   Genes: g.3542.peg.2675 and g.3542.peg.336 and g.3542.peg.2675 and g.3542.peg.455 and g.3542.peg.2675

146. D sorbitol transport via PEPPyr PTS
   Phosphoenolpyruvate [cytosol] + D-glucitol [extracellular space] => pyruvate [cytosol] + D-Sorbitol 6-phosphate [cytosol]
   Genes: unknown genes and g.3542.peg.336 and g.3542.peg.455 and unknown gene

147. L-serine reversible transport via proton symport
   H+ [extracellular space] + L-serine [extracellular space] <=> H+ [cytosol] + L-serine [cytosol]
   Genes: g.3542.peg.2204 or g.3542.peg.529 or g.3542.peg.1248

148. sulfate transport in via proton symport
   H+ [extracellular space] + sulfate [extracellular space] <=> H+ [cytosol] + sulfate [cytosol]
   Genes: g.3542.peg.514

149. spermidine transport via ABC system, EC 3.6.3.31
   ATP [cytosol] + H2O [cytosol] + Spermidine [extracellular space] => ADP [cytosol] + H+ [cytosol] + phosphate [cytosol] + Spermidine [cytosol]
   Genes: g.3542.peg.3824 and g.3542.peg.2038 and g.3542.peg.2151 and g.3542.peg.2437 and g.3542.peg.2057 and g.3542.peg.3738 and g.3542.peg.3473

150. Dopamine transport out via proton symport
   H+ [cytosol] + serotonin(1+) [cytosol] => H+ [extracellular space] + serotonin(1+) [extracellular space]

151. Succintate transport via proton symport (3 H)
   3 H+ [extracellular space] + Succinate [extracellular space] => 3 H+ [cytosol] + Succinate [cytosol]
   Genes: unknown gene and g.3542.peg.4040

152. succinate transport via proton symport
   H+ [extracellular space] + Succinate [extracellular space] <=> H+ [cytosol] + Succinate [cytosol]

153. sucrose transport via PEP:Pyr PTS
   Phosphoenolpyruvate [cytosol] + Sucrose [extracellular space] => pyruvate [cytosol] + Sucrose 6-phosphate [cytosol]
   Genes: g.3542.peg.455 and g.3542.peg.336 and g.3542.peg.448 and g.3542.peg.448

154. sulfate transport via ABC system, EC 3.6.3.25
   ATP [cytosol] + H2O [cytosol] + sulfate [extracellular space] => ADP [cytosol] + H+ [cytosol] + phosphate [cytosol] + sulfate [cytosol]
   Genes: g.3542.peg.551 or (g.3542.peg.3901 and g.3542.peg.3606 and g.3542.peg.3359 and g.3542.peg.3366)

155. Thymidine Transport in via Proton Symport Reversible
   H+ [extracellular space] + Thymidine [extracellular space] <=> H+ [cytosol] + Thymidine [cytosol]
   Genes: g.3542.peg.3704 or g.3542.peg.3968 or g.3542.peg.3832

156. thiamine transport via ABC system
   ATP [cytosol] + H2O [cytosol] + Thiamin [extracellular space] => ADP [cytosol] + H+ [cytosol] + phosphate [cytosol] + Thiamin [cytosol]
   Genes: g.3542.peg.4045 and g.3542.peg.4067 and (g.3542.peg.4037 or g.3542.peg.3810)

157. L-threonine reversible transport via proton symport
   H+ [extracellular space] + L-threonine [extracellular space] <=> H+ [cytosol] + L-threonine [cytosol]

158. trehalose transport via PEP:Pyr PTS, EC 2.7.1.69
   Phosphoenolpyruvate [cytosol] + Trehalose [extracellular space] => pyruvate [cytosol] + alpha,alpha-Trehalose 6-phosphate [cytosol]
   Genes: g.3542.peg.2140 and g.3542.peg.2140 and g.3542.peg.455 and g.3542.peg.336

159. L-tryptophan reversible transport via proton symport
   H+ [extracellular space] + L-tryptophan [extracellular space] <=> H+ [cytosol] + L-tryptophan [cytosol]
   Genes: (g.3542.peg.822 or g.3542.peg.929) or g.3542.peg.2165

160. Tryptamine transport out via proton symport
   H+ [cytosol] + tryptaminium [cytosol] => H+ [extracellular space] + tryptaminium [extracellular space]

161. thiosulfate transport via ABC system, EC 3.6.3.25
   ATP [cytosol] + H2O [cytosol] + thiosulfate(2-) [extracellular space] => ADP [cytosol] + H+ [cytosol] + phosphate [cytosol] + thiosulfate(2-) [cytosol]
   Genes: g.3542.peg.3366 or g.3542.peg.3606

162. Tetradecanoate transport via proton symport
   H+ [extracellular space] + tetradecanoate (n-C14:0) [extracellular space] => H+ [cytosol] + tetradecanoate (n-C14:0) [cytosol]
   Genes: g.3542.peg.1601

163. Tyramine transport in via proton symport reversible
   H+ [extracellular space] + tyraminium [extracellular space] <=> H+ [cytosol] + tyraminium [cytosol]

164. L-tyrosine reversible transport via proton symport
   H+ [extracellular space] + L-tyrosine [extracellular space] <=> H+ [cytosol] + L-tyrosine [cytosol]
   Genes: g.3542.peg.2165 or g.3542.peg.1294

165. uracil transport in via proton symport
   H+ [extracellular space] + uracil [extracellular space] => H+ [cytosol] + uracil [cytosol]
   Genes: g.3542.peg.840

166. Uridine Transport in via Proton Symport Reversible
   H+ [extracellular space] + Uridine [extracellular space] <=> H+ [cytosol] + Uridine [cytosol]
   Genes: g.3542.peg.3968 or g.3542.peg.3832 or g.3542.peg.3704

167. L-valine transport via ABC system
   ATP [cytosol] + H2O [cytosol] + L-valine [extracellular space] => ADP [cytosol] + H+ [cytosol] + phosphate [cytosol] + L-valine [cytosol]
   Genes: g.3542.peg.542 or g.3542.peg.242 or g.3542.peg.619 or g.3542.peg.384

168. L-valine reversible transport via proton symport
   H+ [extracellular space] + L-valine [extracellular space] <=> H+ [cytosol] + L-valine [cytosol]
   Genes: g.3542.peg.3079

169. Major Facilitator (Mfs) Tcdb:2.A.18.6.3
   L-glutamate(1-) [extracellular space] + Sodium [extracellular space] => L-glutamate(1-) [cytosol] + Sodium [cytosol]
   Genes: g.3542.peg.2636 or g.3542.peg.2421 or g.3542.peg.823 or g.3542.peg.1715

170. Major Facilitator(MFS) TCDB:2.A.1.14.6
   Chloride [extracellular space] <=> Chloride [cytosol]
   Genes: unknown gene

171. Copper transport via ABC system, EC 3.6.3.4
   ATP [cytosol] + Cu2+ [extracellular space] + H2O [cytosol] => ADP [cytosol] + Cu2+ [cytosol] + H+ [cytosol] + phosphate [cytosol]
   Genes: g.3542.peg.1400 or g.3542.peg.3316 or g.3542.peg.3332

172. Copper export via ATPase, EC 3.6.3, 3.6.3.4
   ATP [cytosol] + Cu2+ [cytosol] + H2O [cytosol] => ADP [cytosol] + Cu2+ [extracellular space] + H+ [cytosol] + phosphate [cytosol]
   Genes: g.3542.peg.1400 or g.3542.peg.3316 or g.3542.peg.3332

173. L-lysine transport via ABC system, EC 3.6.3.21
   ATP [cytosol] + H2O [cytosol] + L-lysinium(1+) [extracellular space] => ADP [cytosol] + H+ [cytosol] + L-lysinium(1+) [cytosol] + phosphate [cytosol]
   Genes: g.3542.peg.1747 or g.3542.peg.1640 or g.3542.peg.1753

174. L-lysine transport out via proton antiport reversible
   H+ [extracellular space] + L-lysinium(1+) [cytosol] <=> H+ [cytosol] + L-lysinium(1+) [extracellular space]
   Genes: g.3542.peg.3576 or g.3542.peg.641 or g.3542.peg.3661 or g.3542.peg.123

175. magnesium transport via ABC system, EC 3.6.3.2
   ATP [cytosol] + H2O [cytosol] + magnesium [extracellular space] => ADP [cytosol] + H+ [cytosol] + magnesium [cytosol] + phosphate [cytosol]
   Genes: unknown gene

176. magnesium transport in/out via permease (no H+)
   magnesium [cytosol] <=> magnesium [extracellular space]
   Genes: (g.3542.peg.2532 or g.3542.peg.3042) or g.3542.peg.1991

177. propionate transporter, irreversible
   propionate [cytosol] => propionate [extracellular space]

178. propionate transport in via proton symport irreversible
   H+ [extracellular space] + propionate [extracellular space] => H+ [cytosol] + propionate [cytosol]

179. Propionate transport via proton symport reversible
   H+ [cytosol] + propionate [cytosol] <=> H+ [extracellular space] + propionate [extracellular space]

180. D-ribose transport out via ABC system
   ATP [cytosol] + H2O [cytosol] + D-ribose [cytosol] => ADP [cytosol] + H+ [cytosol] + phosphate [cytosol] + D-ribose [extracellular space]
   Genes: g.3542.peg.1826 and g.3542.peg.1810 and (g.3542.peg.1370 or g.3542.peg.1183 or g.3542.peg.1624) and g.3542.peg.1657

181. D-ribose transport via ABC system, EC 3.6.3.17
   ATP [cytosol] + H2O [cytosol] + D-ribose [extracellular space] => ADP [cytosol] + H+ [cytosol] + phosphate [cytosol] + D-ribose [cytosol]
   Genes: g.3542.peg.1657 and (g.3542.peg.1370 or g.3542.peg.1624 or g.3542.peg.1183) and g.3542.peg.1810 and g.3542.peg.1826

Subsystem: Transport, extracellular